One subsystem of Path2Models BMID000000140929, a genome-scale metabolic model of Desulfotomaculum reducens (strain MI-1): 5 reactions and 7 genes.
The model assigns no subsystems; reactions are grouped by the KEGG pathway of their KEGG reaction, so a group may be only a fragment of its pathway. Arrows are two-way because the pipeline did not curate directions.

1. L-tyrosine:2-oxoglutarate aminotransferase, EC 2.6.1.1, 2.6.1.5, 2.6.1.57, 2.6.1.9
   2-oxoglutarate + L-tyrosine zwitterion ⇌ 3-(4-hydroxyphenyl)pyruvate + L-glutamate  (intracellular)
   Genes: Dred_1148 or Dred_1696 or Dred_2354

2. L-Tyrosine:oxygen oxidoreductase (deaminating), EC 1.4.3.2
   H(+) + H2O + dioxygen + L-tyrosine zwitterion ⇌ H(+) + NH4(+) + 3-(4-hydroxyphenyl)pyruvate + hydrogen peroxide  (intracellular)
   Genes: Dred_1148 or Dred_1696 or Dred_2354

3. L-tyrosine:pyruvate aminotransferase, EC 2.6.1.58
   pyruvate + L-tyrosine zwitterion ⇌ 3-(4-hydroxyphenyl)pyruvate + L-alanine zwitterion  (intracellular)
   Genes: Dred_1148 or Dred_1696 or Dred_2354

4. 3,4-dihydroxyphenylethyleneglycol:NAD+ oxidoreductase, EC 1.1.1.1
   3,4-dihydroxyphenylethyleneglycol + NAD(+) ⇌ H(+) + NADH(2-) + 3,4-dihydroxymandelaldehyde  (intracellular)
   Genes: Dred_1495 or Dred_2277 or MetaCyc_GHP6_1548_MONOMER or MetaCyc_GHP6_3345_MONOMER

5. 4-Hydroxyphenylethanol:NAD+ oxidoreductase, EC 1.1.1.1, 1.1.1.90
   H(+) + NADH(2-) + (4-hydroxyphenyl)acetaldehyde ⇌ 2-(4-hydroxyphenyl)ethanol + NAD(+)  (intracellular)
   Genes: MetaCyc_GHP6_1548_MONOMER or MetaCyc_GHP6_3345_MONOMER

Genes: Dred_1495, Dred_2277, MetaCyc_GHP6_1548_MONOMER, MetaCyc_GHP6_3345_MONOMER, Dred_1148, Dred_1696, Dred_2354

Subsystem: Tyrosine metabolism